Butanoate metabolism in Escherichia coli TA280
Subsystem of AGORA2 Escherichia coli TA280, a genome-scale metabolic model of Escherichia coli TA280, version 2.01. It holds 8 reactions and 9 genes.

1. (S)-3-Hydroxybutanoyl-coa[c] 3-epimerase (3HBCOAE), EC 5.1.2.3
   (S)-3-hydroxybutanoyl-CoA(4-) <-> (R)-3-hydroxybutanoyl-CoA(4-)  (cytosol)
   Genes: ECNG_RS24545 or ECNG_RS15600

2. Acetyl-CoA:acetoacetyl-CoA transferase, reversible (ACACCTr), EC 2.8.3.8
   Acetoacetyl-CoA + Acetate <-> Acetoacetate + Acetyl-CoA  (cytosol)
   Genes: (ECNG_RS15010 or ECNG_RS12015) and (ECNG_RS12015 or ECNG_RS15005)

3. Acetyl-CoA:butyrate-CoA transferase, reversible (BUTCTr), EC 2.8.3.8
   Acetate + Butanoyl-CoA <-> Acetyl-CoA + Butyrate  (cytosol)
   Genes: (ECNG_RS12015 or ECNG_RS15010) and (ECNG_RS12015 or ECNG_RS15005)

4. glutaryl-CoA dehydrogenase (GLUTCOADH2), EC 1.3.8.6
   FAD + glutaryl-CoA(5-) + H+ -> crotonoyl-CoA(4-) + CO2 + FADH2  (cytosol)

5. acyl-CoA dehydrogenase (butanoyl-CoA) (ACOAD1), EC 1.3.8.1
   crotonoyl-CoA(4-) + H+ + NADH <-> Butanoyl-CoA + NAD+  (cytosol)
   Genes: ECNG_RS03005

6. malate decarboxylating oxidoreductase (decarboxylating) (MALDDH), EC 1.1.1.83
   D-Malate + NAD+ -> CO2 + NADH + Pyruvate  (cytosol)
   Genes: ECNG_RS12580 and ECNG_RS12580

7. succinate-semialdehyde dehydrogenase (NAD), reversible (SSALxr), EC 1.2.1.16, 1.2.1.24
   H2O + NAD+ + Succinic semialdehyde <-> 2 H+ + NADH + Succinate  (cytosol)
   Genes: ECNG_RS10685

8. succinate-semialdehyde dehydrogenase (NADP), reversible (SSALyr), EC 1.2.1.16
   H2O + NADP+ + Succinic semialdehyde <-> 2 H+ + NADPH + Succinate  (cytosol)
   Genes: ECNG_RS17685

Genes: ECNG_RS24545, ECNG_RS15600, ECNG_RS15010, ECNG_RS12015, ECNG_RS15005, ECNG_RS03005, ECNG_RS12580, ECNG_RS10685, ECNG_RS17685